bin_101 (hariszaf/microbetag): Amino acids and related molecules
Organism: an organism or community that the file does not name
13 reactions and 10 genes.
The model file names no subsystems; reactions are grouped by the subsystem or pathway that their identifiers have in BiGG, VMH, KEGG or MetaCyc, so a group may be only a fragment of its pathway.

1. D alanyl aminopeptidase (DAAOP), EC 3.4.13.22
   D-Alanyl-D-alanine + H2O => 2 D-Alanine  (extracellular space)
   Genes: bin_101_peg_367

2. Dihydroxy acid dehydratase  2 3 dihydroxy 3 methylpentanoate (DHAD3)
   (R)-2,3-Dihydroxy-3-methylpentanoate => R 2 Oxo 3 methylpentanoate + H2O  (cytosol)
   Genes: bin_101_peg_467

3. Isoleucine dehydrogenase (ILEDHr), EC 1.4.1.20, 1.4.1.9
   H2O + L-Isoleucine + NAD+ <=> R 2 Oxo 3 methylpentanoate + H+ + NADH + Ammonium  (cytosol)

4. 3 hydroxyisobutyryl CoA hydrolase (HIBHr), EC 3.1.2.4
   H2O + S 3 Hydroxyisobutyryl CoA C25H38N7O18P3S => 3-Hydroxy-2-methylpropanoate + CoA + 2 H+  (cytosol)

5. Imidazole glycerol 3 phosphate synthase (IG3PS_1), EC 2.4.2.-, 4.1.3.-
   L-Glutamine + 5-[(5-phospho-1-deoxyribulos-1-ylamino)methylideneamino]-1-(5-phosphoribosyl)imidazole-4-carboxamide => 5-Amino-1-(5-Phospho-D-ribosyl)imidazole-4-carboxamide + D-erythro-1-(Imidazol-4-yl)glycerol 3-phosphate + L-Glutamate + H+  (cytosol)
   Genes: bin_101_peg_920 or bin_101_peg_922

6. Imidazoleglycerol phosphate dehydratase (IGPDH_1), EC 4.2.1.19
   D-erythro-1-(Imidazol-4-yl)glycerol 3-phosphate => H2O + 3-(Imidazol-4-yl)-2-oxopropyl phosphate  (cytosol)
   Genes: bin_101_peg_919

7. Histidinol phosphate transaminase (HSTPTr), EC 2.6.1.9
   L-Glutamate + 3-(Imidazol-4-yl)-2-oxopropyl phosphate <=> 2-Oxoglutarate + L-Histidinol phosphate  (cytosol)
   Genes: bin_101_peg_920

8. Imidazolonepropionase (IZPN_1), EC 3.5.2.7
   4-Imidazolone-5-propanoate + H2O => N-Formimidoyl-L-glutamate  (cytosol)
   Genes: bin_101_peg_633

9. Methylmalonate semialdehyde dehydrogenase  acylating (MMSDHir)
   CoA + S Methylmalonate semialdehyde + NAD+ => CO2 + NADH + Propanoyl-CoA  (cytosol)
   Genes: bin_101_peg_1489

10. Ornithine carbamoyltransferase (OCBT_1), EC 2.1.3.3
   Carbamoyl phosphate + L Ornithine <=> L-Citrulline + H+ + Phosphate  (cytosol)
   Genes: bin_101_peg_1444

11. Sulfinoalanine decarboxylase (SALADC2), EC 4.1.1.15, 4.1.1.29
   L-Cysteate + H+ => CO2 + Taurine  (cytosol)

12. L methionine S oxide reductase  trdrd (METSR_S1), EC 1.8.4.13, 1.8.4.14
   L Methionine S oxide + Reduced thioredoxin => H2O + L-Methionine + Oxidized thioredoxin  (cytosol)
   Genes: bin_101_peg_157 or bin_101_peg_839

13. L methionine S oxide reductase  H2O2 (METSR_S2)
   Hydrogen peroxide + L-Methionine => H2O + L Methionine S oxide  (cytosol)
   Genes: bin_101_peg_839

Genes: bin_101_peg_367, bin_101_peg_467, bin_101_peg_920, bin_101_peg_922, bin_101_peg_919, bin_101_peg_633, bin_101_peg_157, bin_101_peg_839, bin_101_peg_1489, bin_101_peg_1444